pyrimidine deoxyribonucleosides salvage in Streptococcus sp. C150
Subsystem of Generated by homology with MetaCyc database (JunGeng/Microbiota-D3), a genome-scale metabolic model of Streptococcus sp. C150. It holds 3 reactions and 2 genes.

- 2'-deoxycytidine + H+ + H2O -> ammonium + 2'-deoxyuridine in the system. 2'-deoxycytidine deaminase (EC 3.5.4.5), encoded by WP_008534807.1.
- ATP + 2'-deoxyuridine -> ADP + dUMP + H+ in the system. 2'-deoxyuridine kinase;2''-deoxyuridine kinase;2'-deoxyuridinee kinase (EC 2.7.1.145, 2.7.1.21), encoded by WP_008534850.1.
- ATP + thymidine -> ADP + H+ + dTMP in the system. thymidine kinase (EC 2.7.1.145, 2.7.1.21), encoded by WP_008534850.1.